One subsystem of Lactobacillus sp. HMSC075D02 (Tjmoutinho/Lactobacillus), a genome-scale metabolic model of Lactobacillus sp. HMSC075D02: 6 reactions and 4 genes.
The model file names no subsystems; reactions are grouped by the subsystem or pathway that their identifiers have in BiGG, VMH, KEGG or MetaCyc, so a group may be only a fragment of its pathway.

- H2O + NAD + D-Erythrose4-phosphate => NADH + 2 H+ + 4-Phosphoerythronate in the cytosol. D-erythrose 4-phosphate:NAD+ oxidoreductase (EC 1.2.1.72), encoded by 1739469_._3_._peg_._2899.
- ATP + Pyridoxal <=> ADP + Pyridoxal phosphate + H+ in the cytosol. ATP:pyridoxal 5'-phosphotransferase (EC 2.7.1.35), encoded by 1739469_._3_._peg_._1164 or 1739469_._3_._peg_._3104.
- H2O + 4-(Phosphonooxy)-threonine => Phosphate + 4-Hydroxy-L-threonine in the cytosol. O-Phospho-4-hydroxy-L-threonine phospho-lyase (adding water) (EC 4.2.3.1), encoded by 1739469_._3_._peg_._3103.
- ATP + Pyridoxol <=> ADP + H+ + Pyridoxine phosphate in the cytosol. ATP:pyridoxine 5'-phosphotransferase (EC 2.7.1.-, 2.7.1.35), encoded by 1739469_._3_._peg_._1164 or 1739469_._3_._peg_._3104.
- ATP + PM <=> ADP + H+ + Pyridoxamine phosphate in the cytosol. ATP:pyridoxal 5'-phosphotransferase (EC 2.7.1.35), encoded by 1739469_._3_._peg_._1164 or 1739469_._3_._peg_._3104.
- L-Glutamine + Glyceraldehyde3-phosphate + D-Ribulose5-phosphate => 3 H2O + Phosphate + Pyridoxal phosphate + L-Glutamate + H+ in the cytosol. Pyridoxal 5-phosphate synthase, no gene assigned.

Genes: 1739469_._3_._peg_._2899, 1739469_._3_._peg_._1164, 1739469_._3_._peg_._3104, 1739469_._3_._peg_._3103

Subsystem: Vitamin B6 metabolism